Organism: Homo sapiens
Category: Metabolic

Summary
A triglyceride (TG, triacylglycerol, TAG, or triacylglyceride) is an ester derived from glycerol and three fatty acids. Triglycerides are the main constituents of body fat in humans and other animals, as well as vegetable fat. They are also present in the blood to enable the bidirectional transference of adipose fat and blood glucose from the liver, and are a major component of human skin oils. (Wikipedia) De novo biosynthesis of triglycerides is also known as the phosphatidic acid pathway, and it is mainly associated with the liver and adipose tissue. All membrane-localized enzymes are coloured dark green in the image. First, dihydroxyacetone phosphate (or glycerone phosphate) from glycolysis is used by the cytosolic enzyme glycerol-3-phosphate dehydrogenase [NAD(+)] to synthesize sn-glycerol 3-phosphate. Second, the mitochondrial outer membrane enzyme glycerol-3-phosphate acyltransferase esterifies an acyl-group to the sn-1 position of sn-glycerol 3-phosphate to form 1-acyl-sn-glycerol 3-phosphate (lysophosphatidic acid or LPA). The next three steps are localized to the endoplasmic reticulum membrane. The enzyme 1-acyl-sn-glycerol-3-phosphate acyltransferase converts LPA into phosphatidic acid (1,2-diacyl-sn-glycerol 3-phosphate) by esterifying an acyl-group to the sn-2 position of the glycerol backbone. Next, magnesium-dependent phosphatidate phosphatase catalyzes the conversion of phosphatidic acid into diacylglycerol. Last, the enzyme diacylglycerol O-acyltransferase synthesizes triacylglycerol from diacylglycerol and a fatty acyl-CoA.

Reactions
1. NADH + Dihydroxyacetone phosphate + Hydrogen Ion => NAD + Glycerol 3-phosphate; catalyst: Glycerol-3-phosphate dehydrogenase [NAD(+)], cytoplasmic (GPD1)
2. Isoeicosanoyl-CoA + Glycerol 3-phosphate => Coenzyme A + LPA(i-20:0/0:0); catalyst: Glycerol-3-phosphate acyltransferase 1, mitochondrial (GPAM)
3. LPA(i-20:0/0:0) + Isoheptadecanoyl-CoA => Coenzyme A + PA(i-20:0/i-17:0); catalyst: 1-acyl-sn-glycerol-3-phosphate acyltransferase alpha (AGPAT1)
4. Water + PA(i-20:0/i-17:0) => DG(i-20:0/i-17:0/0:0) + Phosphate; catalyst: Phosphatidate phosphatase LPIN1 (LPIN1)
5. DG(i-20:0/i-17:0/0:0) + Isodocosanoyl-CoA => Coenzyme A + TG(i-20:0/i-17:0/i-22:0); catalyst: Diacylglycerol O-acyltransferase 1 (DGAT1)

Linked pathways
Glycolysis via Dihydroxyacetone phosphate

Proteins
Glycerol-3-phosphate acyltransferase 1, mitochondrial (GPAM, Q9HCL2); Glycerol-3-phosphate dehydrogenase [NAD(+)], cytoplasmic (GPD1, P21695); 1-acyl-sn-glycerol-3-phosphate acyltransferase alpha (AGPAT1, Q99943); Diacylglycerol O-acyltransferase 1 (DGAT1, O75907); Phosphatidate phosphatase LPIN1 (LPIN1, Q14693)

Metabolites
Coenzyme A; DG(i-20:0/i-17:0/0:0); Dihydroxyacetone phosphate; Glycerol 3-phosphate; Hydrogen Ion; Isodocosanoyl-CoA; Isoeicosanoyl-CoA; Isoheptadecanoyl-CoA; LPA(i-20:0/0:0); NAD; NADH; PA(i-20:0/i-17:0); Phosphate; TG(i-20:0/i-17:0/i-22:0); Water

References
PMID 18238778, PMID 21873652, PMID 16214399, PMID 8944226, PMID 24549054, PMID 7772607, PMID 14702039, PMID 17974005

Pathway: De Novo Triacylglycerol Biosynthesis TG(i-20:0/i-17:0/i-22:0) (SMP0040531, PW041435)